One subsystem of AGORA2 Escherichia coli 2875150, a genome-scale metabolic model of Escherichia coli 2875150, version 2.01: 35 reactions and 40 genes.

1. 3-hydroxycinnamate hydroxylase, EC 1.14.13.-
   3-hydroxycinnamic acid + H+ + NADH + O2 => 2,3-dihydroxicinnamic acid + H2O + NAD+  (cytosol)
   Genes: EC2875150_RS20745

2. 2,3-dihydroxycinnamate 1,2-dioxygenase, EC 1.13.11.16
   2,3-dihydroxicinnamic acid + O2 => H+ + 2-hydroxy-6-ketononatrienedioate  (cytosol)
   Genes: EC2875150_RS20740

3. 2-hydroxy-6-ketononotrienedioate hydrolase, EC 3.7.1.14
   H2O + 2-hydroxy-6-ketononatrienedioate => Fumarate + H+ + 2-Oxopent-4-enoate  (cytosol)
   Genes: EC2875150_RS20735

4. 2-oxopent-4-enoate hydratase, EC 4.2.1.80
   H2O + 2-Oxopent-4-enoate => 4-Hydroxy-2-oxopentanoate  (cytosol)
   Genes: EC2875150_RS20730 or WP_000160710.1

5. 4-hydroxy-2-oxopentanoate aldolase, EC 4.1.3.39
   4-Hydroxy-2-oxopentanoate => Acetaldehyde + Pyruvate  (cytosol)
   Genes: (EC2875150_RS20720 or WP_001013494.1) or (EC2875150_RS20720 or WP_001013494.1)

6. 3-(3-hydroxy-phenyl)propionate hydroxylase, EC 1.14.13.-
   3-(3-hydroxy-phenyl)propionate + H+ + NADH + O2 => 3-(2,3-Dihydroxyphenyl)propanoate + H2O + NAD+  (cytosol)
   Genes: EC2875150_RS20745

7. 2,3-dihydroxypheylpropionate 1,2-dioxygenase, EC 1.13.11.16
   3-(2,3-Dihydroxyphenyl)propanoate + O2 => H+ + 2-Hydroxy-6-oxonona-2,4-diene-1,9-dioate  (cytosol)
   Genes: EC2875150_RS20740

8. 2-hydroxy-6-ketonona-2,4-dienedioic acid hydrolase, EC 3.7.1.-
   H2O + 2-Hydroxy-6-oxonona-2,4-diene-1,9-dioate => H+ + 2-Oxopent-4-enoate + Succinate  (cytosol)
   Genes: EC2875150_RS20735

9. Cinnamate dioxygenase, EC 1.14.12.19, 1.14.12.-
   trans-Cinnamate + H+ + NADH + O2 => cis-3-(3-carboxyethenyl)-3,5-cyclohexadiene-1,2-diol + NAD+  (cytosol)
   Genes: EC2875150_RS09370 or EC2875150_RS09365

10. 2,3-dihydroxycinnamate dehydrogenase, EC 1.3.1.87
   cis-3-(3-carboxyethenyl)-3,5-cyclohexadiene-1,2-diol + NAD+ => 2,3-dihydroxicinnamic acid + H+ + NADH  (cytosol)
   Genes: EC2875150_RS09360

11. 3-deoxy-D-arabino-heptulosonate 7-phosphate synthetase, EC 4.1.2.15
   D-Erythrose 4-phosphate + H2O + Phosphoenolpyruvate => 2-Dehydro-3-deoxy-D-arabino-heptonate 7-phosphate + phosphate  (cytosol)
   Genes: unknown genes and (EC2875150_RS18835 or EC2875150_RS09085 or EC2875150_RS13425)

12. 3-dehydroquinate synthase, EC 4.2.3.4
   2-Dehydro-3-deoxy-D-arabino-heptonate 7-phosphate => 3-Dehydroquinate + phosphate  (cytosol)
   Genes: WP_001401226.1 or EC2875150_RS05365

13. 3-dehydroquinate dehydratase, irreversible, EC 4.2.1.10
   3-Dehydroquinate => 3-Dehydroshikimate + H2O  (cytosol)
   Genes: EC2875150_RS13490

14. shikimate dehydrogenase, EC 1.1.1.25
   3-Dehydroshikimate + H+ + NADPH <=> NADP+ + Shikimate  (cytosol)
   Genes: EC2875150_RS22630 or EC2875150_RS13495 or WP_001400407.1

15. shikimate:NAD+ 3-oxidoreductase
   NAD+ + Shikimate <=> 3-Dehydroshikimate + H+ + NADH  (cytosol)
   Genes: WP_001400407.1

16. shikimate kinase, EC 2.7.1.71
   ATP + Shikimate => ADP + H+ + Shikimate 5-phosphate  (cytosol)
   Genes: 1116036.3.4147_1.peg or 1116036.3.808_3.peg

17. 3-phosphoshikimate 1-carboxyvinyltransferase, EC 2.5.1.19
   Phosphoenolpyruvate + Shikimate 5-phosphate <=> 5-O-(1-Carboxyvinyl)-3-phosphoshikimate + phosphate  (cytosol)
   Genes: 1116036.3.1409.peg

18. chorismate synthase, EC 4.2.3.5
   5-O-(1-Carboxyvinyl)-3-phosphoshikimate => chorismate + phosphate  (cytosol)
   Genes: 1116036.3.3086.peg

19. chorismate mutase, EC 5.4.99.5
   chorismate => Prephenate  (cytosol)
   Genes: 1116036.3.3314_10_13.peg or 1116036.3.3315_10_23.peg or 1116036.3.891_10.peg

20. L-arogenate aminotransferase
   L-Arogenate + 2-Oxoglutarate <=> L-glutamate + Prephenate  (cytosol)
   Genes: WP_001301395.1 or EC2875150_RS06570

21. 3,4-Dihydroxy-L-phenylalanine:2-oxoglutarate aminotransferase
   2 L-dopa + 2 2-Oxoglutarate <=> 2 3-(4-hydroxyphenyl)pyruvate + 2 L-glutamate + O2  (cytosol)
   Genes: WP_001382114.1

22. Phenylalanine Transaminase, EC 2.6.1.1, 2.6.1.42, 2.6.1.5, 2.6.1.57, 2.6.1.58, 2.6.1.9
   2-Oxoglutarate + L-phenylalanine <=> L-glutamate + keto-phenylpyruvate  (cytosol)
   Genes: 1116036.3.1429_21.peg or 1116036.3.2743_20.peg or 1116036.3.4886_16.peg or 1116036.3.5237_21.peg

23. Phenylpyruvate:Oxygen Oxidoreductase (Hydroxylating, Decarboxylating), EC 1.13.11.27
   O2 + keto-phenylpyruvate => 2-Hydroxyphenylacetate + CO2  (cytosol)
   Genes: EC2875150_RS01260 or EC2875150_RS01260

24. L-arogenate:2-oxoglutarate aminotransferase, EC 2.6.1.57
   L-Arogenate + Oxaloacetate <=> L-aspartate + Prephenate  (cytosol)
   Genes: 1116036.3.1429_21.peg or 1116036.3.2743_20.peg or 1116036.3.4886_16.peg or 1116036.3.5237_21.peg

25. prephenate dehydratase, EC 4.2.1.51
   H+ + Prephenate => CO2 + H2O + keto-phenylpyruvate  (cytosol)
   Genes: 1116036.3.3314_10_13.peg

26. L-quinate:NADP+ 3-oxidoreductase
   NADP+ + Quinate <=> 3-Dehydroquinate + H+ + NADPH  (cytosol)
   Genes: WP_001400407.1

27. Quinate:NAD+ 5-oxidoreductase
   NAD+ + Quinate <=> 3-Dehydroquinate + H+ + NADH  (cytosol)
   Genes: WP_001400407.1

28. Melilotate 3-monooxygenase, EC 1.14.13.4
   H+ + Melilotate + NADH + O2 => 3-(2,3-Dihydroxyphenyl)propanoate + H2O + NAD+  (cytosol)
   Genes: EC2875150_RS20745

29. L-Phenylalanine Carboxy-Lyase, EC 4.1.1.28, 4.1.1.53
   H+ + L-phenylalanine => CO2 + 2-phenylethanamine  (cytosol)
   Genes: EC2875150_RS02560 or WP_001406379.1

30. Phenylpropanoate Dioxygenase, EC 1.14.12.19
   H+ + NADH + O2 + Phenylpropanoate => cis-3-(3-carboxyethyl)-3,5-cyclohexadiene-1,2-diol + NAD+  (cytosol)
   Genes: EC2875150_RS09370 or EC2875150_RS09365 or (EC2875150_RS0126420 and EC2875150_RS09355)

31. 2,3-dihydroxyphenylpropionate dehydrogenase, EC 1.3.1.87
   cis-3-(3-carboxyethyl)-3,5-cyclohexadiene-1,2-diol + NAD+ => 3-(2,3-Dihydroxyphenyl)propanoate + H+ + NADH  (cytosol)
   Genes: EC2875150_RS09360

32. Phenylacetaldehyde:NAD+ Oxidoreductase Phenylalanine Metabolism Styrene Degradation, EC 1.2.1.5
   H2O + NAD+ + phenylacetaldehyde => 2 H+ + NADH + phenylacetate  (cytosol)
   Genes: EC2875150_RS14935

33. Phenylacetate Coenzyme A Ligase, EC 6.2.1.30
   ATP + CoA + phenylacetate => AMP + phenylacetyl-CoA(4-) + Diphosphate  (cytosol)
   Genes: EC2875150_RS14760

34. predicted multicomponent oxygenase/reductase subunit for phenylacetic acid degradation, EC 1.14.13.149
   H2O + O2 + phenylacetyl-CoA(4-) => cis-dihydrodiol derivative of phenylacetyl-CoA  (cytosol)

35. Beta-ketoadipyl-CoA thiolase, EC 2.3.1.16
   CoA + cis-dihydrodiol derivative of phenylacetyl-CoA + H2O => Acetyl-CoA + 3-hydroxyadipyl-CoA  (cytosol)

Subsystem: Phenylalanine metabolism